KBase model GCF_000015025.1: Alanine, aspartate and glutamate metabolism
Organism: Acidothermus cellulolyticus 11B
14 reactions and 15 genes.
The model file names no subsystems; reactions are grouped by the subsystem or pathway that their identifiers have in BiGG, VMH, KEGG or MetaCyc, so a group may be only a fragment of its pathway.

- H2O + O2 + L-Aspartate -> NH3 + H2O2 + Oxaloacetate in the cytosol. L-Aspartic acid:oxygen oxidoreductase (deaminating) (EC 1.4.3.16, 1.4.3.2), encoded by ACEL_RS01120.
- 2-Oxoglutarate + L-Aspartate <-> L-Glutamate + Oxaloacetate in the cytosol. L-Aspartate:2-oxoglutarate aminotransferase (EC 2.6.1.1), encoded by ACEL_RS01525.
- L-Glutamine + D-fructose-6-phosphate <-> L-Glutamate + D-Glucosamine phosphate in the cytosol. L-glutamine:D-fructose-6-phosphate isomerase (deaminating) (EC 2.6.1.16), encoded by ACEL_RS01785.
- 2 H2O + NAD + 1-Pyrroline-5-carboxylate <-> NADH + L-Glutamate + H+ in the cytosol. (S)-1-pyrroline-5-carboxylate:NAD+ oxidoreductase (EC 1.5.1.12), encoded by ACEL_RS09040.
- H2O + NAD + L-Glutamate <-> NADH + NH3 + 2-Oxoglutarate + H+ in the cytosol. L-Glutamate:NAD+ oxidoreductase (deaminating) (EC 1.4.1.2, 1.4.1.3, 1.4.1.4), encoded by ACEL_RS09035.
- 2-Oxoglutarate + GABA <-> L-Glutamate + 4-Oxobutanoate in the cytosol. 4-Aminobutanoate:2-oxoglutarate aminotransferase (EC 2.6.1.19), encoded by ACEL_RS05625.
- ATP + NH3 + L-Glutamate -> ADP + Phosphate + L-Glutamine + H+ in the cytosol. L-Glutamate:ammonia ligase (ADP-forming) (EC 6.3.1.2), encoded by ACEL_RS04770 and ACEL_RS04750.
- H2O + L-Glutamine -> NH3 + L-Glutamate in the cytosol. L-Glutamine amidohydrolase (EC 3.5.1.2, 3.5.1.38, 6.3.5.4), encoded by ACEL_RS04745.
- NADP + 2 L-Glutamate <-> NADPH + 2-Oxoglutarate + L-Glutamine + H+ in the cytosol. L-Glutamate:NADP+ oxidoreductase (transaminating) (EC 1.4.1.13), encoded by ACEL_RS05550 and ACEL_RS05545.
- H2O + NAD + 4-Oxobutanoate -> NADH + Succinate + 2 H+ in the cytosol. Succinate-semialdehyde:NAD+ oxidoreductase (EC 1.2.1.16, 1.2.1.24), encoded by ACEL_RS10105.
- H2O + NAD + L-Alanine <-> NADH + NH3 + Pyruvate + H+ in the cytosol. L-Alanine:NAD+ oxidoreductase (deaminating) (EC 1.4.1.1), encoded by ACEL_RS06630.
- ATP + L-Aspartate + Citrulline <-> PPi + AMP + 2 H+ + L-Argininosuccinate in the cytosol. L-Citrulline:L-aspartate ligase (AMP-forming) (EC 6.3.4.5), encoded by ACEL_RS06475.
- L-Argininosuccinate <-> L-Arginine + Fumarate in the cytosol. 2-(Nomega-L-arginino)succinate arginine-lyase (fumarate-forming) (EC 4.3.2.1), encoded by ACEL_RS06470.
- ATP + NH3 + L-Aspartate -> PPi + AMP + 2 H+ + L-Asparagine in the cytosol. L-Aspartate:ammonia ligase (AMP-forming) (EC 6.3.1.1, 6.3.5.4), no gene assigned.